GCA_025148125.1 (dienerlab/2026_strain_course): L-aspartate degradation I
Organism: an organism or community that the file does not name
7 reactions and 2 genes.

- 2-Oxoglutarate + L-Aspartate ⇌ L-Glutamate + Oxaloacetate in the cytosol. L-Aspartate:2-oxoglutarate aminotransferase (EC 2.6.1.1, 2.6.1.57, 2.6.1.27), encoded by CP102267_1_3546 or CP102267_1_3565.
- 2-Oxoglutarate + L-Phenylalanine ⇌ L-Glutamate + Phenylpyruvate in the cytosol. L-Phenylalanine:2-oxoglutarate aminotransferase (EC 2.6.1.1, 2.6.1.57, 2.6.1.27), encoded by CP102267_1_3546 or CP102267_1_3565.
- 2-Oxoglutarate + L-Tyrosine ⇌ L-Glutamate + p-hydroxyphenylpyruvate in the cytosol. L-Tyrosine:2-oxoglutarate aminotransferase (EC 2.6.1.1, 2.6.1.57, 2.6.1.27), encoded by CP102267_1_3546 or CP102267_1_3565.
- 2-Oxoglutarate + L-Cysteine ⇌ L-Glutamate + Mercaptopyruvate in the cytosol. L-Cysteine:2-oxoglutarate aminotransferase (EC 2.6.1.1, 2.6.1.57, 2.6.1.27), encoded by CP102267_1_3546 or CP102267_1_3565.
- 2-Oxoglutarate + L-Cysteate ⇌ L-Glutamate + 3-Sulfopyruvate in the cytosol. L-Cysteate:2-oxoglutarate aminotransferase (EC 2.6.1.1, 2.6.1.57, 2.6.1.27), encoded by CP102267_1_3546 or CP102267_1_3565.
- 2-Oxoglutarate + 3-Sulfinoalanine ⇌ L-Glutamate + 3-Sulfinopyruvate in the cytosol. 3-Sulfino-L-alanine:2-oxoglutarate aminotransferase (EC 2.6.1.1, 2.6.1.57, 2.6.1.27), encoded by CP102267_1_3546 or CP102267_1_3565.
- 2-Oxoglutarate + (2S,4R)-2-amino-4-hydroxypentanedioate ⇌ L-Glutamate + (2R)-2-hydroxy-4-oxopentanedioate in the cytosol. L-erythro-4-Hydroxyglutamate:2-oxoglutarate aminotransferase (EC 2.6.1.1, 2.6.1.57, 2.6.1.27), encoded by CP102267_1_3546 or CP102267_1_3565.

Genes: CP102267_1_3546, CP102267_1_3565